Carbohydrate Metabolism in an organism or community that the file does not name
Subsystem of model_1 (rafaefarrukh/BSc_Thesis), a genome-scale metabolic model of an organism or community that the file does not name. It holds 8 reactions and 7 genes.
The model file names no subsystems; reactions are grouped by the subsystem or pathway that their identifiers have in BiGG, VMH, KEGG or MetaCyc, so a group may be only a fragment of its pathway.

1. Acetolactate decarboxylase, EC 4.1.1.5
   (S)-2-Acetolactate + H+ => R Acetoin + CO2  (cytosol)
   Genes: BHNFPM_02870
   Rhea 21580, 21581; KEGG R02948; MetaNetX MNXR95270

2. Acetate CoA ligase AMP-forming
   Acetate + ATP => Acetyl adenylate + Diphosphate  (cytosol)
   Genes: BHNFPM_03245

3. Acetyl adenylate CoA ligase AMP-forming
   Acetyl adenylate + CoA <=> Acetyl-CoA + AMP  (cytosol)
   Genes: BHNFPM_03245

4. Arabino-3-hexulose-6-P Isomerase
   D-Fructose 6-phosphate => Arabino-3-hexulose-6-P  (cytosol)
   Genes: BHNFPM_01217
   MetaNetX MNXR95621

5. Ribulose-5-P Synthetase
   Arabino-3-hexulose-6-P => Formaldehyde + D-Ribulose 5-phosphate  (cytosol)
   Genes: BHNFPM_01218
   MetaNetX MNXR104115

6. Gluconokinase
   ATP + D-Gluconate => 6-Phospho-D-gluconate + ADP + H+  (cytosol)
   Genes: BHNFPM_00578

7. Aldose 1-epimerase, EC 5.1.3.3
   Alpha D-glucose <=> D-Glucose  (cytosol)
   Genes: BHNFPM_03863
   MetaNetX MNXR137960

8. 6-pyruvoyltetrahydropterin synthase
   2-Amino-4-hydroxy-6-(erythro-1,2,3-trihydroxypropyl)dihydropteridine triphosphate => 6-Pyruvoyl-5,6,7,8-tetrahydropterin + Inorganic triphosphate  (cytosol)
   Genes: BHNFPM_01830 Closed in the default model.